One subsystem of Bacteroides_vulgatus (ChildrenGutMicrobialGEMs), a genome-scale metabolic model of an organism that the file does not name: 6 reactions.

- H2O + NAD + Glycolaldehyde -> 2 H+ + NADH + Glycolate in the cytosol. glycolaldehyde:NAD+ oxidoreductase (EC 1.2.1.21), no gene assigned. KEGG R01333.
- NAD + Glycolate <-> H+ + NADH + Glyoxalate in the cytosol. Glycolate:NAD+ oxidoreductase (EC 1.1.1.26), no gene assigned. KEGG R00717.
- NADP + Glycolate <-> H+ + NADPH + Glyoxalate in the cytosol. Glycolate:NADP+ oxidoreductase (EC 1.1.1.26), no gene assigned. KEGG R00465.
- 4-Hydroxy-2-oxoglutarate <-> Pyruvate + Glyoxalate in the cytosol. 4-Hydroxy-2-oxoglutarate glyoxylate-lyase (EC 4.1.1.3), no gene assigned. KEGG R00470.
- H2O + 2-Phosphoglycolate -> H+ + Phosphate + Glycolate in the cytosol. 2-Phosphoglycolate phosphohydrolase (EC 3.1.3.18), no gene assigned. KEGG R01334.
- H2O + 10-Formyltetrahydrofolate -> H+ + Formate + Tetrahydrofolate in the cytosol. 10-Formyltetrahydrofolate amidohydrolase (EC 3.5.1.10), no gene assigned. KEGG R00944.

Subsystem: Glyoxylate and dicarboxylate metabolism